Organism: Saccharomyces cerevisiae
Category: Metabolite Pathway / Metabolic

Summary:
The biosynthesis of cardiolipin (CL) begins in the endoplasmic reticulum. Glycerone phosphate interacts with an NADPH resulting in the release of NADP and glycerol 3-phosphate. Glycerol 3-phosphate reacts with glycerol-3-phosphate O-acyltransferase resulting in the release of 1-acyl-sn-glycerol 3-phosphate (lysophosphatidic acid or LysoPA). The resulting compound reacts with an acyl-CoA via lysophosphatidate acyltransferase, resulting in the release of a phosphatidic acid (PA or 1,2-diacyl-sn-glycerol 3-phosphate). Phosphatidic acid is transported to the mitochondrial outer membrane. Once in, it gets transported into the mitochondrial inner membrane. The phosphatidic acid reacts with cytidine triphosphate through a phosphatidate cytidyltransferase resulting in the release of a CDP-diacylglycerol (CDP-DG). The resulting compound reacts with a glycerol 3-phosphate through a CDP-diacylglycerol-glycerol-3-phosphate 3-phosphatidyltransferase resulting in the release of cytidine monophosphate and phosphatidylglycerophosphate (PGP). PGP reacts with phosphatidylglycerophosphatase GEP4 resulting in the release of phosphatidylglycerol (PG). PG reacts with a CDP-DG through a cardiolipin synthase resulting in the release of CL and cytidine monophosphate. Cardiolipin remodelling begins with the removal of an acyl chain to form 1-monolysocardiolipin (1-MLCL) via the lipase Cld1p. This is followed by the enzyme Taz1p transferring an acyl chain from a phospholipid (e.g. phosphatidylcholine) to reform cardiolipin.

Steps:
1. Hydrogen Ion + Glycerone phosphate + NADPH => NADP + Glycerol 3-phosphate
2. (2E)-Hexadecenoyl-CoA + Glycerol 3-phosphate => Coenzyme A + 1-palmitoylglycerol 3-phosphate; enzyme: Glycerol-3-phosphate O-acyltransferase (GPT2, SCT1)
3. Palmityl-CoA + 1-palmitoylglycerol 3-phosphate => Coenzyme A + PA(12:0/15:1(11Z)); enzyme: oleoyl-CoA: lysophosphatidate acyltransferase (LOA1, ALE1, TGL4, SLC1, TGL5)
4. Transport: PA(12:0/15:1(11Z)) [Mitochondrial Outer Membrane] => PA(12:0/15:1(11Z)) [Inner Membrane]; transporter: Ups1/Mdm35p heterodimer (UPS1, MDM35)
5. Transport: PA(12:0/15:1(11Z)) [Endoplasmic Reticulum] => PA(12:0/15:1(11Z)) [Mitochondrial Outer Membrane]; transporter: ERMES COMPLEX (MMM1, MDM12, MDM10, MDM34)
6. Cytidine triphosphate + Hydrogen Ion + PA(12:0/15:1(11Z)) => CDP-DG(12:0/15:1(11Z)) + Pyrophosphate; enzyme: Phosphatidate cytidylyltransferase (CDS1, TAM41); EC 2.7.7.41
7. CDP-DG(12:0/15:1(11Z)) + Glycerol 3-phosphate => Cytidine monophosphate + PGP(16:0/16:0) + Hydrogen Ion; enzyme: CDP-diacylglycerol--glycerol-3-phosphate 3-phosphatidyltransferase (PGS1); EC 2.7.8.5
8. Water + PGP(16:0/16:0) => PG(16:0/16:0) + Phosphate; enzyme: Phosphatidylglycerophosphatase GEP4, mitochondrial (GEP4); EC 3.1.3.27
9. PG(16:0/16:0) + CDP-DG(20:0/25:0) => Cytidine monophosphate + Hydrogen Ion + CL(12:0/15:1(11Z)/20:0/25:0); enzyme: Cardiolipin synthase (CMP-forming) (CRD1); EC 2.7.8.41
10. CL(12:0/15:1(11Z)/20:0/25:0) => CL(12:0/15:1(11Z)/20:0/25:0) (the change is not specified)
11. CL(12:0/15:1(11Z)/20:0/25:0) => 1-MLCL(0:0/16:0/16:0/16:0); enzyme: lipase Cldp1 (CENPK1137D_3078)
12. 1-MLCL(0:0/16:0/16:0/16:0) => 2-MLCL(16:0/16:0/16:0/0:0)
13. 2-MLCL(16:0/16:0/16:0/0:0) => 2-MLCL(16:0/16:0/16:0/0:0) (the change is not specified)
14. 2-MLCL(16:0/16:0/16:0/0:0) => CL(12:0/15:1(11Z)/20:0/25:0); enzyme: transacylase Taz1p (CENPK1137D_1833)

Proteins:
Glycerol-3-phosphate O-acyltransferase 2 (GPT2, P36148); Glycerol-3-phosphate O-acyltransferase 1 (SCT1, P32784); acyl-CoA:lyso-phospholipid acyltransferase (ALE1, Q08548); Probable 1-acyl-sn-glycerol-3-phosphate acyltransferase (SLC1, P33333); Lipase 4 (TGL4, P36165); Lysophosphatidic acid:oleoyl-CoA acyltransferase 1 (LOA1, Q06508); Lipase 5 (TGL5, Q12043); CDP-diacylglycerol--glycerol-3-phosphate 3-phosphatidyltransferase (PGS1, P25578); Phosphatidate cytidylyltransferase, mitochondrial (TAM41, P53230); Phosphatidylglycerophosphatase GEP4, mitochondrial (GEP4, P38812); Protein UPS1, mitochondrial (UPS1, Q05776); Mitochondrial distribution and morphology protein 34 (MDM34, P53083); Phosphatidate cytidylyltransferase (CDS1, P38221); Mitochondrial distribution and morphology protein 35 (MDM35, O60200); Maintenance of mitochondrial morphology protein 1 (MMM1, P41800); Mitochondrial distribution and morphology protein 10 (MDM10, P18409); Mitochondrial distribution and morphology protein 12 (MDM12, Q92328); Cardiolipin synthase (CMP-forming) (CRD1, Q07560); lipase Cldp1 (CENPK1137D_3078, N1P9W4); transacylase Taz1p (CENPK1137D_1833, N1NWI7)

Metabolites:
(2E)-Hexadecenoyl-CoA; 1-MLCL(0:0/16:0/16:0/16:0); 1-palmitoylglycerol 3-phosphate; 2-MLCL(16:0/16:0/16:0/0:0); CDP-DG(12:0/15:1(11Z)); CDP-DG(20:0/25:0); CL(12:0/15:1(11Z)/20:0/25:0); Coenzyme A; Cytidine monophosphate; Cytidine triphosphate; Glycerol 3-phosphate; Glycerone phosphate; Hydrogen Ion; NADP; NADPH; PA(12:0/15:1(11Z)); PG(16:0/16:0); PGP(16:0/16:0); Palmityl-CoA; Phosphate; Pyrophosphate; Water

References:
PMID 8196651, PMID 7961476, PMID 15210723, PMID 7476212, PMID 8789261, PMID 9169874, PMID 11544256, PMID 8196765, PMID 24374639, PMID 7608137, PMID 1332308, PMID 8972579, PMID 8203164

Pathway: Cardiolipin Biosynthesis CL(12:0/15:1(11Z)/20:0/25:0) (SMP0006225, PW007023)